Biosynthesis of cofactors - Methylobacterium sp. NI91 (part 1 of 2)
KEGG pathway meni01240
Organism: Methylobacterium sp. NI91 (Prokaryotes > Bacteria > Alphaproteobacteria > Methylobacterium)
Genes are placed on KEGG's reference pathway by orthology. The organism may not use every step.
Class: Pathway map

Cobalamin biosynthesis, cobyrinate a,c-diamide => cobalamin (module M00122, complete in this genome)
Step 1: Cob(II)yrinate a,c diamide => Adenosyl cobyrinate a,c diamide. 2 ATP + 2 Cob(II)yrinate a,c diamide + [Reduced NADPH---hemoprotein reductase] <=> 2 Triphosphate + 2 Adenosyl cobyrinate a,c diamide + [Oxidized NADPH---hemoprotein reductase] (R12184, EC 2.5.1.17). Catalysed by cob(I)alamin adenosyltransferase: GU700_07910; cob(I)alamin adenosyltransferase: cobO (GU700_06575).
Step 2: Adenosyl cobyrinate a,c diamide => Adenosyl cobyrinate hexaamide. Adenosyl cobyrinate a,c diamide + 4 L-Glutamine + 4 ATP + 4 H2O <=> Adenosyl cobyrinate hexaamide + 4 L-Glutamate + 4 Orthophosphate + 4 ADP (R05225, EC 6.3.5.10). Catalysed by adenosylcobyric acid synthase: GU700_23690.
Step 3: Adenosyl cobyrinate hexaamide => Adenosyl cobinamide. ATP + Adenosyl cobyrinate hexaamide + (R)-1-Aminopropan-2-ol <=> ADP + Orthophosphate + Adenosyl cobinamide (R07302, EC 6.3.1.10). Catalysed by cobalamin biosynthesis protein CobC: GU700_23705; adenosylcobinamide-phosphate synthase: cobD (GU700_23700).
Step 4: Adenosyl cobinamide => Adenosyl cobinamide phosphate. Adenosyl cobinamide + ATP <=> Adenosyl cobinamide phosphate + ADP (R05221, EC 2.7.1.156). Catalysed by adenosylcobinamide kinase / adenosylcobinamide-phosphate guanylyltransferase: cobU (GU700_06570). Alternatively: Adenosyl cobinamide + GTP <=> Adenosyl cobinamide phosphate + GDP (R06558, EC 2.7.1.156). Catalysed by adenosylcobinamide kinase / adenosylcobinamide-phosphate guanylyltransferase: cobU.
Alternative to steps 3-4: Adenosyl cobyrinate hexaamide => Adenosyl cobinamide phosphate. Adenosyl cobyrinate hexaamide + D-1-Aminopropan-2-ol O-phosphate + ATP <=> Adenosyl cobinamide phosphate + ADP + Orthophosphate (R06529, EC 6.3.1.10). Catalysed by cobalamin biosynthesis protein CobC: GU700_23705; adenosylcobinamide-phosphate synthase: cobD.
Step 5: Adenosyl cobinamide phosphate => Adenosine-GDP-cobinamide. Adenosyl cobinamide phosphate + GTP <=> Adenosine-GDP-cobinamide + Diphosphate (R05222, EC 2.7.7.62). Catalysed by adenosylcobinamide kinase / adenosylcobinamide-phosphate guanylyltransferase: cobU.
Step 6: New starting compound: Dimethylbenzimidazole => N1-(5-Phospho-alpha-D-ribosyl)-5,6-dimethylbenzimidazole. Nicotinate D-ribonucleotide + Dimethylbenzimidazole <=> Nicotinate + N1-(5-Phospho-alpha-D-ribosyl)-5,6-dimethylbenzimidazole + H+ (R04148, EC 2.4.2.21). Catalysed by nicotinate-nucleotide--dimethylbenzimidazole phosphoribosyltransferase: cobT (GU700_03870).
Step 7: N1-(5-Phospho-alpha-D-ribosyl)-5,6-dimethylbenzimidazole => alpha-Ribazole. N1-(5-Phospho-alpha-D-ribosyl)-5,6-dimethylbenzimidazole + H2O <=> alpha-Ribazole + Orthophosphate (R04594, EC 3.1.3.73). Catalysed by alpha-ribazole phosphatase: GU700_06340.
Step 8: Adenosine-GDP-cobinamide + alpha-Ribazole => Cobamide coenzyme. Cobamide coenzyme + GMP <=> Adenosine-GDP-cobinamide + alpha-Ribazole (R05223, EC 2.7.8.26). Catalysed by adenosylcobinamide-GDP ribazoletransferase: cobS (GU700_03865).

Pyrimidine ribonucleotide biosynthesis, UMP => UDP/UTP,CDP/CTP (module M00052, complete in this genome)
Step 1: UMP <=> UDP. ATP + UMP <=> ADP + UDP (R00158, EC 2.7.4.22). Catalysed by uridylate kinase: GU700_09280.
Step 2: UDP <=> UTP. ATP + UDP <=> ADP + UTP (R00156, EC 2.7.4.6). Catalysed by nucleoside-diphosphate kinase: GU700_08965.
Step 3: UTP => CTP. ATP + UTP + Ammonia <=> ADP + Orthophosphate + CTP (R00571, EC 6.3.4.2). Catalysed by CTP synthase: GU700_23395. Alternatively: ATP + UTP + L-Glutamine + H2O <=> ADP + Orthophosphate + CTP + L-Glutamate (R00573, EC 6.3.4.2). Catalysed by CTP synthase: GU700_23395.
Step 4: CTP <=> CDP. ATP + CDP <=> ADP + CTP (R00570, EC 2.7.4.6). Catalysed by nucleoside-diphosphate kinase: GU700_08965.

NAD biosynthesis, aspartate => quinolinate => NAD (module M00115, complete in this genome)
Step 1: L-Aspartate => Iminoaspartate. L-Aspartate + Oxygen <=> Iminoaspartate + Hydrogen peroxide (R00481, EC 1.4.3.16). Catalysed by L-aspartate oxidase: GU700_11995.
Step 2: Iminoaspartate => Quinolinate. Quinolinate + 2 H2O + Orthophosphate <=> Iminoaspartate + Glycerone phosphate (R04292, EC 2.5.1.72). Catalysed by quinolinate synthase: nadA (GU700_11990).
Step 3: Quinolinate => Nicotinate D-ribonucleotide. Nicotinate D-ribonucleotide + Diphosphate + CO2 <=> Quinolinate + 5-Phospho-alpha-D-ribose 1-diphosphate (R03348, EC 2.4.2.19). Catalysed by nicotinate-nucleotide pyrophosphorylase (carboxylating): GU700_12000.
Step 4: Nicotinate D-ribonucleotide => Deamino-NAD+. ATP + Nicotinate D-ribonucleotide <=> Diphosphate + Deamino-NAD+ (R03005, EC 2.7.7.18). Catalysed by nicotinate-nucleotide adenylyltransferase: GU700_13120.
Step 5: Deamino-NAD+ => NAD+. ATP + Deamino-NAD+ + L-Glutamine + H2O <=> AMP + Diphosphate + NAD+ + L-Glutamate (R00257, EC 6.3.5.1). Catalysed by NAD+ synthase (glutamine-hydrolysing): GU700_19920.

Coenzyme A biosynthesis, pantothenate => CoA (module M00120, complete in this genome)
Step 1: Pantothenate => D-4'-Phosphopantothenate. ATP + Pantothenate <=> ADP + D-4'-Phosphopantothenate (R03018, EC 2.7.1.33). Catalysed by type I pantothenate kinase: GU700_11525.
Step 2: D-4'-Phosphopantothenate => (R)-4'-Phosphopantothenoyl-L-cysteine. CTP + D-4'-Phosphopantothenate + L-Cysteine <=> CMP + Diphosphate + (R)-4'-Phosphopantothenoyl-L-cysteine (R04231, EC 6.3.2.5). Catalysed by phosphopantothenoylcysteine decarboxylase / phosphopantothenate---cysteine ligase: coaBC (GU700_19365).
Step 3: (R)-4'-Phosphopantothenoyl-L-cysteine => Pantetheine 4'-phosphate. (R)-4'-Phosphopantothenoyl-L-cysteine <=> Pantetheine 4'-phosphate + CO2 (R03269, EC 4.1.1.36). Catalysed by phosphopantothenoylcysteine decarboxylase / phosphopantothenate---cysteine ligase: coaBC.
Step 4: Pantetheine 4'-phosphate => Dephospho-CoA. ATP + Pantetheine 4'-phosphate <=> Diphosphate + Dephospho-CoA (R03035, EC 2.7.7.3). Catalysed by pantetheine-phosphate adenylyltransferase: coaD (GU700_22990).
Step 5: Dephospho-CoA => CoA. ATP + Dephospho-CoA <=> ADP + CoA (R00130, EC 2.7.1.24). Catalysed by dephospho-CoA kinase: GU700_06795.

Biotin biosynthesis, pimeloyl-ACP/CoA => biotin (module M00123, complete in this genome)
Step 1: Pimeloyl-[acyl-carrier protein] => 8-Amino-7-oxononanoate. Pimeloyl-[acyl-carrier protein] + L-Alanine <=> 8-Amino-7-oxononanoate + Acyl-carrier protein + CO2 (R10124, EC 2.3.1.47). Catalysed by 8-amino-7-oxononanoate synthase: GU700_02255, GU700_03595.
Step 2: New starting compound: Pimeloyl-CoA => 8-Amino-7-oxononanoate. Pimeloyl-CoA + L-Alanine <=> 8-Amino-7-oxononanoate + CoA + CO2 (R03210, EC 2.3.1.47). Catalysed by 8-amino-7-oxononanoate synthase: GU700_02255, GU700_03595.
Step 3: 8-Amino-7-oxononanoate => 7,8-Diaminononanoate. S-Adenosyl-L-methionine + 8-Amino-7-oxononanoate <=> S-Adenosyl-4-methylthio-2-oxobutanoate + 7,8-Diaminononanoate (R03231, EC 2.6.1.62). Catalysed by adenosylmethionine---8-amino-7-oxononanoate aminotransferase: GU700_03570.
Step 4: 7,8-Diaminononanoate => Dethiobiotin. ATP + 7,8-Diaminononanoate + CO2 <=> ADP + Orthophosphate + Dethiobiotin (R03182, EC 6.3.3.3). Catalysed by dethiobiotin synthetase: bioD (GU700_10560).
Step 5: Dethiobiotin => Biotin. Dethiobiotin + Sulfur donor + 2 S-Adenosyl-L-methionine + 2 e- + 2 H+ <=> Biotin + 2 L-Methionine + 2 5'-Deoxyadenosine (R01078, EC 2.8.1.6). Catalysed by biotin synthase: bioB (GU700_19780).

Molybdenum cofactor biosynthesis, GTP => molybdenum cofactor (module M00880, complete in this genome)
Step 1: GTP => (8S)-3',8-Cyclo-7,8-dihydroguanosine 5'-triphosphate. GTP + S-Adenosyl-L-methionine + Reduced acceptor <=> (8S)-3',8-Cyclo-7,8-dihydroguanosine 5'-triphosphate + 5'-Deoxyadenosine + L-Methionine + Acceptor (R09394, EC 4.1.99.22). Catalysed by GTP 3',8-cyclase: moaA (GU700_12030).
Step 2: (8S)-3',8-Cyclo-7,8-dihydroguanosine 5'-triphosphate => Precursor Z. (8S)-3',8-Cyclo-7,8-dihydroguanosine 5'-triphosphate + H2O <=> Precursor Z + Diphosphate (R11372, EC 4.6.1.17). Catalysed by cyclic pyranopterin monophosphate synthase: moaC (GU700_23450).
Step 3: Precursor Z => Molybdopterin. Precursor Z + 2 Thiocarboxy-[sulfur-carrier protein] <=> Molybdopterin + 2 Sulfur-carrier protein (R09395, EC 2.8.1.12). Catalysed by molybdopterin synthase catalytic subunit: GU700_06885.
Step 4: Molybdopterin => Adenylated molybdopterin. ATP + Molybdopterin <=> Diphosphate + Adenylated molybdopterin (R09726, EC 2.7.7.75). Catalysed by molybdopterin adenylyltransferase: moaB (GU700_04300).
Step 5: Adenylated molybdopterin => Molybdoenzyme molybdenum cofactor. Adenylated molybdopterin + Molybdate <=> Molybdoenzyme molybdenum cofactor + AMP + H2O (R09735, EC 2.10.1.1). Catalysed by molybdopterin molybdotransferase: GU700_12985, GU700_12990, GU700_13000, GU700_23455.

Adenine ribonucleotide biosynthesis, IMP => ADP,ATP (module M00049, complete in this genome)
Step 1: IMP => N6-(1,2-Dicarboxyethyl)-AMP. GTP + IMP + L-Aspartate <=> GDP + Orthophosphate + N6-(1,2-Dicarboxyethyl)-AMP (R01135, EC 6.3.4.4). Catalysed by adenylosuccinate synthase: GU700_04320.
Step 2: N6-(1,2-Dicarboxyethyl)-AMP => AMP. N6-(1,2-Dicarboxyethyl)-AMP <=> Fumarate + AMP (R01083, EC 4.3.2.2). Catalysed by adenylosuccinate lyase: GU700_04305.
Step 3: AMP => ADP. ATP + AMP <=> 2 ADP (R00127, EC 2.7.4.3). Catalysed by adenylate kinase: GU700_09790.
Step 4: ADP => ATP. ATP + NDP <=> ADP + Nucleoside triphosphate (R00331, EC 2.7.4.6). Catalysed by nucleoside-diphosphate kinase: GU700_08965.

C1-unit interconversion, prokaryotes (module M00140, complete in this genome)
Step 1: Tetrahydrofolate => 5,10-Methylenetetrahydrofolate. 5,10-Methylenetetrahydrofolate + Glycine + H2O <=> Tetrahydrofolate + L-Serine (R00945, EC 2.1.2.1). Catalysed by glycine hydroxymethyltransferase: GU700_14635.
Step 2: 5,10-Methylenetetrahydrofolate <=> 5,10-Methenyltetrahydrofolate. 5,10-Methylenetetrahydrofolate + NADP+ <=> 5,10-Methenyltetrahydrofolate + NADPH (R01220, EC 1.5.1.5). Catalysed by methylenetetrahydrofolate/methylenetetrahydromethanopterin dehydrogenase (NADP+): GU700_08120.
Step 3: 5,10-Methenyltetrahydrofolate <=> 10-Formyltetrahydrofolate. 5,10-Methenyltetrahydrofolate + H2O <=> 10-Formyltetrahydrofolate + H+ (R01655, EC 3.5.4.9). Catalysed by methenyltetrahydrofolate cyclohydrolase: GU700_08125.
Step 4: 10-Formyltetrahydrofolate => Tetrahydrofolate. Tetrahydrofolate + Formate + ATP <=> ADP + Orthophosphate + 10-Formyltetrahydrofolate (R00943, EC 6.3.4.3). Catalysed by formate--tetrahydrofolate ligase: GU700_02075.

Lipoic acid biosynthesis, plants and bacteria, octanoyl-ACP => dihydrolipoyl-E2/H (module M00881, complete in this genome)
Step 1: Octanoyl-[acp] => [Lipoyl-carrier protein E2]-N6-octanoyl-L-lysine. Octanoyl-[acp] + Lipoyl-carrier protein E2 <=> [Lipoyl-carrier protein E2]-N6-octanoyl-L-lysine + Acyl-carrier protein (R12427, EC 2.3.1.181). Catalysed by lipoyl(octanoyl) transferase: lipB (GU700_20805).
Step 2: [Lipoyl-carrier protein E2]-N6-octanoyl-L-lysine => Enzyme N6-(dihydrolipoyl)lysine. [Lipoyl-carrier protein E2]-N6-octanoyl-L-lysine + [Fe-S] cluster scaffold protein carrying a [4Fe-4S]2+ cluster + 2 S-Adenosyl-L-methionine + 2 Reduced [2Fe-2S] ferredoxin + 8 H+ <=> Enzyme N6-(dihydrolipoyl)lysine + [Fe-S] cluster scaffold protein + 2 Hydrogen sulfide + 4 Fe2+ + 2 L-Methionine + 2 5'-Deoxyadenosine + 2 Oxidized [2Fe-2S] ferredoxin (R12423, EC 2.8.1.8). Catalysed by lipoyl synthase: lipA (GU700_12800).
Step 3: From the substrate of step 1: Octanoyl-[acp] => [Glycine cleavage system H]-N6-octanoyl-L-lysine. Octanoyl-[acp] + Glycine cleavage system H <=> [Glycine cleavage system H]-N6-octanoyl-L-lysine + Acyl-carrier protein (R12428, EC 2.3.1.181). Catalysed by lipoyl(octanoyl) transferase: lipB.
Step 4: [Glycine cleavage system H]-N6-octanoyl-L-lysine => Dihydrolipoylprotein. [Glycine cleavage system H]-N6-octanoyl-L-lysine + [Fe-S] cluster scaffold protein carrying a [4Fe-4S]2+ cluster + 2 S-Adenosyl-L-methionine + 2 Reduced [2Fe-2S] ferredoxin + 8 H+ <=> Dihydrolipoylprotein + [Fe-S] cluster scaffold protein + 2 Hydrogen sulfide + 4 Fe2+ + 2 L-Methionine + 2 5'-Deoxyadenosine + 2 Oxidized [2Fe-2S] ferredoxin (R12424, EC 2.8.1.8). Catalysed by lipoyl synthase: lipA.

Glutathione biosynthesis, glutamate => glutathione (module M00118, complete in this genome)
Step 1: L-Glutamate => gamma-L-Glutamyl-L-cysteine. ATP + L-Glutamate + L-Cysteine <=> ADP + Orthophosphate + gamma-L-Glutamyl-L-cysteine (R00894, EC 6.3.2.2). Catalysed by glutamate---cysteine ligase: GU700_03815.
Step 2: gamma-L-Glutamyl-L-cysteine => Glutathione. ATP + gamma-L-Glutamyl-L-cysteine + Glycine <=> ADP + Orthophosphate + Glutathione (R00497, EC 6.3.2.3). Catalysed by glutathione synthase: gshB (GU700_04015).

Cobalamin biosynthesis, aerobic, uroporphyrinogen III => precorrin 2 => cobyrinate a,c-diamide (module M00925, partly present)
Step 1: Uroporphyrinogen III => Precorrin 2. 2 S-Adenosyl-L-methionine + Uroporphyrinogen III <=> 2 S-Adenosyl-L-homocysteine + Precorrin 2 (R03194, EC 2.1.1.107). Catalysed by uroporphyrin-III C-methyltransferase / precorrin-2 dehydrogenase / sirohydrochlorin ferrochelatase: cobA (GU700_14880).
Step 2: Precorrin 2 => Precorrin 3A. S-Adenosyl-L-methionine + Precorrin 2 <=> S-Adenosyl-L-homocysteine + Precorrin 3A + H+ (R03948, EC 2.1.1.130). Catalysed by precorrin-2/cobalt-factor-2 C20-methyltransferase: GU700_06525.
Step 3: Precorrin 3A => Precorrin 3B. Precorrin 3A + Oxygen + NADH + H+ <=> Precorrin 3B + NAD+ + H2O (R05217, EC 1.14.13.83). Catalysed by precorrin-3B synthase: cobG (GU700_06535).
Step 4: Precorrin 3B => Precorrin 4. S-Adenosyl-L-methionine + Precorrin 3B <=> S-Adenosyl-L-homocysteine + Precorrin 4 (R05180, EC 2.1.1.131). Catalysed by precorrin-3B C17-methyltransferase / cobalt-factor III methyltransferase: cobJ (GU700_06520).
Step 5: Precorrin 4 => Precorrin 5. S-Adenosyl-L-methionine + Precorrin 4 <=> S-Adenosyl-L-homocysteine + Precorrin 5 (R05181, EC 2.1.1.133). Catalysed by precorrin-4/cobalt-precorrin-4 C11-methyltransferase: cobM (GU700_04585).
Step 6: Precorrin 5 => Precorrin 6X. Precorrin 6X + Acetate + S-Adenosyl-L-homocysteine <=> Precorrin 5 + S-Adenosyl-L-methionine + H2O (R05219, EC 2.1.1.152). Catalysed by precorrin-6A synthase: GU700_15640.
Step 7: Precorrin 6X => Precorrin 6Y. Precorrin 6Y + NADP+ <=> Precorrin 6X + NADPH + H+ (R05150, EC 1.3.1.54). Catalysed by precorrin-6A/cobalt-precorrin-6A reductase: GU700_23685.
Step 8: Precorrin 6Y => Precorrin 8X. 2 S-Adenosyl-L-methionine + Precorrin 6Y <=> 2 S-Adenosyl-L-homocysteine + Precorrin 8X + CO2 (R05149, EC 2.1.1.132). Catalysed by precorrin-6B C5,15-methyltransferase / cobalt-precorrin-6B C5,C15-methyltransferase: cbiE (GU700_04565).
Step 9: Precorrin 8X <=> Hydrogenobyrinate (R05177, EC 5.4.99.61). Catalysed by precorrin-8X/cobalt-precorrin-8 methylmutase: GU700_06530.
Step 10: Hydrogenobyrinate => Hydrogenobyrinate a,c diamide. Hydrogenobyrinate + 2 L-Glutamine + 2 ATP + 2 H2O <=> Hydrogenobyrinate a,c diamide + 2 Orthophosphate + 2 L-Glutamate + 2 ADP (R05224, EC 6.3.5.9). Catalysed by cobyrinic acid a,c-diamide synthase: GU700_04590.
Step 11: Hydrogenobyrinate a,c diamide => Cob(II)yrinate a,c diamide. Hydrogenobyrinate a,c diamide + Cobalt ion + ATP + H2O <=> Cob(II)yrinate a,c diamide + Orthophosphate + ADP + H+ (R05227, EC 6.6.1.2). Catalysed by cobaltochelatase CobN: cobN (GU700_06540); cobaltochelatase CobS: cobS (GU700_14910); cobaltochelatase CobT: cobT (GU700_14905).

Cobalamin biosynthesis, anaerobic, uroporphyrinogen III => sirohydrochlorin => cobyrinate a,c-diamide (module M00924, partly present)
Step 1: Uroporphyrinogen III => Precorrin 2. Reaction R03194 (cobA), as in step 1 of module M00925.
Step 2: Precorrin 2 => Sirohydrochlorin. Precorrin 2 + NAD+ <=> Sirohydrochlorin + NADH + H+ (R03947, EC 1.3.1.76). Catalysed by uroporphyrin-III C-methyltransferase / precorrin-2 dehydrogenase / sirohydrochlorin ferrochelatase: cobA.
Step 3: Sirohydrochlorin => Cobalt-sirohydrochlorin. Reaction R05807. No gene is listed for this step.
Step 4: Cobalt-sirohydrochlorin => Cobalt-factor III. Cobalt-sirohydrochlorin + S-Adenosyl-L-methionine <=> Cobalt-factor III + S-Adenosyl-L-homocysteine (R05808, EC 2.1.1.151). Catalysed by precorrin-2/cobalt-factor-2 C20-methyltransferase: GU700_06525.
Step 5: Cobalt-factor III => Cobalt-precorrin 4. S-Adenosyl-L-methionine + Cobalt-factor III + Reduced acceptor <=> S-Adenosyl-L-homocysteine + Cobalt-precorrin 4 + Acceptor (R11580, EC 2.1.1.272). Catalysed by precorrin-3B C17-methyltransferase / cobalt-factor III methyltransferase: cobJ.
Step 6: Cobalt-precorrin 4 => Cobalt-precorrin 5A. Cobalt-precorrin 4 + S-Adenosyl-L-methionine <=> Cobalt-precorrin 5A + S-Adenosyl-L-homocysteine (R05810, EC 2.1.1.271). Catalysed by precorrin-4/cobalt-precorrin-4 C11-methyltransferase: cobM.
Step 7: Cobalt-precorrin 5A => Cobalt-precorrin 5B. Cobalt-precorrin 5A + H2O <=> Cobalt-precorrin 5B + Acetaldehyde (R07772, EC 3.7.1.12). Catalysed by cobalt-precorrin 5A hydrolase: GU700_04570.
Step 8: Cobalt-precorrin 5B => Cobalt-precorrin 6. Reaction R07773. No gene is listed for this step.
Step 9: Cobalt-precorrin 6 => Cobalt-dihydro-precorrin 6. Cobalt-precorrin 6 + NADH + H+ <=> Cobalt-dihydro-precorrin 6 + NAD+ (R05812, EC 1.3.1.106). Catalysed by precorrin-6A/cobalt-precorrin-6A reductase: GU700_23685.
Step 10: Cobalt-dihydro-precorrin 6 => Cobalt-precorrin 7. Cobalt-dihydro-precorrin 6 + S-Adenosyl-L-methionine <=> Cobalt-precorrin 7 + S-Adenosyl-L-homocysteine + CO2 (R07774, EC 2.1.1.196). Catalysed by precorrin-6B C5,15-methyltransferase / cobalt-precorrin-6B C5,C15-methyltransferase: cbiE.
Step 11: Cobalt-precorrin 7 => Cobalt-precorrin 8. Cobalt-precorrin 7 + S-Adenosyl-L-methionine <=> Cobalt-precorrin 8 + S-Adenosyl-L-homocysteine (R07775, EC 2.1.1.289). Catalysed by precorrin-6B C5,15-methyltransferase / cobalt-precorrin-6B C5,C15-methyltransferase: cbiE.
Step 12: Cobalt-precorrin 8 <=> Cobyrinate (R05814, EC 5.4.99.60). Catalysed by precorrin-8X/cobalt-precorrin-8 methylmutase: GU700_06530.
Step 13: Cobyrinate => Cob(II)yrinate a,c diamide. Cobyrinate + 2 L-Glutamine + 2 ATP + 2 H2O <=> Cob(II)yrinate a,c diamide + 2 L-Glutamate + 2 ADP + 2 Orthophosphate (R05815, EC 6.3.5.11). Catalysed by cobyrinic acid a,c-diamide synthase: GU700_04590.

Heme biosynthesis, plants and bacteria, glutamate => heme (module M00121, partly present)
Step 1: L-Glutamate => L-Glutamyl-tRNA(Glu). tRNA(Glu) + L-Glutamate + ATP <=> L-Glutamyl-tRNA(Glu) + Diphosphate + AMP (R05578, EC 6.1.1.17). Catalysed by glutamyl-tRNA synthetase: GU700_23490, GU700_23850.
Step 2: L-Glutamyl-tRNA(Glu) => (S)-4-Amino-5-oxopentanoate. Reaction R04109. No gene is listed for this step.
Step 3: (S)-4-Amino-5-oxopentanoate => 5-Aminolevulinate. Reaction R02272. No gene is listed for this step.
Step 4: 5-Aminolevulinate => Porphobilinogen. 2 5-Aminolevulinate <=> Porphobilinogen + 2 H2O (R00036, EC 4.2.1.24). Catalysed by porphobilinogen synthase: hemB (GU700_20975).
Step 5: Porphobilinogen => Hydroxymethylbilane. 4 Porphobilinogen + H2O <=> Hydroxymethylbilane + 4 Ammonia (R00084, EC 2.5.1.61). Catalysed by hydroxymethylbilane synthase: hemC (GU700_24325).
Step 6: Hydroxymethylbilane => Uroporphyrinogen III. Hydroxymethylbilane <=> Uroporphyrinogen III + H2O (R03165, EC 4.2.1.75). Catalysed by uroporphyrinogen-III synthase: GU700_03195.
Step 7: Uroporphyrinogen III => Coproporphyrinogen III. Uroporphyrinogen III <=> Coproporphyrinogen III + 4 CO2 (R03197, EC 4.1.1.37). Catalysed by uroporphyrinogen decarboxylase: GU700_06825.
Step 8: Coproporphyrinogen III => Protoporphyrinogen IX. Coproporphyrinogen III + Oxygen <=> Protoporphyrinogen IX + 2 CO2 + 2 H2O (R03220, EC 1.3.3.3). Catalysed by coproporphyrinogen III oxidase: hemF (GU700_02895). Alternatively: Coproporphyrinogen III + 2 S-Adenosyl-L-methionine <=> Protoporphyrinogen IX + 2 CO2 + 2 L-Methionine + 2 5'-Deoxyadenosine (R06895, EC 1.3.98.3). Catalysed by oxygen-independent coproporphyrinogen III oxidase: hemN (GU700_01825), GU700_14120.
Step 9: Protoporphyrinogen IX => Protoporphyrin. Protoporphyrinogen IX + 3 Acceptor <=> Protoporphyrin + 3 Reduced acceptor (R12605, EC 1.3.99.-). Catalysed by protoporphyrinogen IX oxidase: hemJ (GU700_06830).
Step 10: Protoporphyrin => Heme. Protoporphyrin + Fe2+ <=> Heme + 2 H+ (R00310, EC 4.98.1.1). Catalysed by protoporphyrin/coproporphyrin ferrochelatase: GU700_06710.

Riboflavin biosynthesis, plants and bacteria, GTP => riboflavin/FMN/FAD (module M00125, partly present)
Step 1: GTP => 2,5-Diamino-6-(5-phospho-D-ribosylamino)pyrimidin-4(3H)-one. GTP + 4 H2O <=> Formate + 2,5-Diamino-6-(5-phospho-D-ribosylamino)pyrimidin-4(3H)-one + 2 Orthophosphate (R00425, EC 3.5.4.25). Catalysed by 3,4-dihydroxy 2-butanone 4-phosphate synthase / GTP cyclohydrolase II: ribB (GU700_13700).
Step 2: 2,5-Diamino-6-(5-phospho-D-ribosylamino)pyrimidin-4(3H)-one => 5-Amino-6-(5'-phosphoribosylamino)uracil. 2,5-Diamino-6-(5-phospho-D-ribosylamino)pyrimidin-4(3H)-one + H2O <=> 5-Amino-6-(5'-phosphoribosylamino)uracil + Ammonia (R03459, EC 3.5.4.26). Catalysed by diaminohydroxyphosphoribosylaminopyrimidine deaminase / 5-amino-6-(5-phosphoribosylamino)uracil reductase: ribD (GU700_14620).
Step 3: 5-Amino-6-(5'-phosphoribosylamino)uracil => 5-Amino-6-(5'-phospho-D-ribitylamino)uracil. 5-Amino-6-(5'-phospho-D-ribitylamino)uracil + NADP+ <=> 5-Amino-6-(5'-phosphoribosylamino)uracil + NADPH + H+ (R03458, EC 1.1.1.193). Catalysed by diaminohydroxyphosphoribosylaminopyrimidine deaminase / 5-amino-6-(5-phosphoribosylamino)uracil reductase: ribD.
Step 4: 5-Amino-6-(5'-phospho-D-ribitylamino)uracil => 5-Amino-6-(1-D-ribitylamino)uracil. Reaction R07280. No gene is listed for this step.
Step 5: New starting compound: D-Ribulose 5-phosphate => L-3,4-Dihydroxybutan-2-one 4-phosphate. D-Ribulose 5-phosphate <=> L-3,4-Dihydroxybutan-2-one 4-phosphate + Formate (R07281, EC 4.1.99.12). Catalysed by 3,4-dihydroxy 2-butanone 4-phosphate synthase / GTP cyclohydrolase II: ribB.
Step 6: 5-Amino-6-(1-D-ribitylamino)uracil + L-3,4-Dihydroxybutan-2-one 4-phosphate => 6,7-Dimethyl-8-(D-ribityl)lumazine. 5-Amino-6-(1-D-ribitylamino)uracil + L-3,4-Dihydroxybutan-2-one 4-phosphate <=> 6,7-Dimethyl-8-(D-ribityl)lumazine + 2 H2O + Orthophosphate (R04457, EC 2.5.1.78). Catalysed by 6,7-dimethyl-8-ribityllumazine synthase: GU700_14590.
Step 7: 6,7-Dimethyl-8-(D-ribityl)lumazine => Riboflavin. 2 6,7-Dimethyl-8-(D-ribityl)lumazine <=> Riboflavin + 5-Amino-6-(1-D-ribitylamino)uracil (R00066, EC 2.5.1.9). Catalysed by riboflavin synthase: GU700_14615.
Step 8: Riboflavin => FMN. ATP + Riboflavin <=> ADP + FMN (R00549, EC 2.7.1.26). Catalysed by riboflavin kinase / FMN adenylyltransferase: GU700_02105.
Step 9: FMN => FAD. ATP + FMN <=> Diphosphate + FAD (R00161, EC 2.7.7.2). Catalysed by riboflavin kinase / FMN adenylyltransferase: GU700_02105.

Pimeloyl-ACP biosynthesis, BioC-BioH pathway, malonyl-ACP => pimeloyl-ACP (module M00572, partly present)
Step 1: Malonyl-[acyl-carrier protein] => Malonyl-[acp] methyl ester. Reaction R09543. No gene is listed for this step.
Step 2: Malonyl-[acp] methyl ester => 3-Ketoglutaryl-[acp] methyl ester. Malonyl-[acp] methyl ester + Malonyl-[acyl-carrier protein] <=> 3-Ketoglutaryl-[acp] methyl ester + CO2 + Acyl-carrier protein (R10115, EC 2.3.1.179, 2.3.1.41). Catalysed by 3-oxoacyl-[acyl-carrier-protein] synthase I: fabB (GU700_02130); 3-oxoacyl-[acyl-carrier-protein] synthase II: fabF (GU700_02280), GU700_22855, GU700_22860.
Step 3: 3-Ketoglutaryl-[acp] methyl ester => 3-Hydroxyglutaryl-[acp] methyl ester. 3-Ketoglutaryl-[acp] methyl ester + NADPH + H+ <=> 3-Hydroxyglutaryl-[acp] methyl ester + NADP+ (R10116, EC 1.1.1.100). Catalysed by 3-oxoacyl-[acyl-carrier protein] reductase: GU700_01555, fabG (GU700_02270), GU700_22850.
